One subsystem of iECO26_1355 (pascalaldo/bigg_models_data), a genome-scale metabolic model of an organism or community that the file does not name: 8 reactions and 10 genes.
The model file names no subsystems; reactions are grouped by the subsystem or pathway that their identifiers have in BiGG, VMH, KEGG or MetaCyc, so a group may be only a fragment of its pathway.

1. Isocitrate lyase, EC 4.1.3.1
   Isocitrate → Glyoxylate + Succinate  (cytosol)
   Genes: ECO26_5119

2. malate synthase, EC 2.3.3.9
   Acetyl-CoA + Glyoxylate + H2O → CoA + H+ + L-Malate  (cytosol)
   Genes: ECO26_5118 or ECO26_4076

3. malic enzyme (NAD), EC 1.1.1.38, 1.1.1.39
   L-Malate + NAD+ → CO2 + NADH + Pyruvate  (cytosol)
   Genes: ECO26_2077

4. malic enzyme (NADP), EC 1.1.1.40
   L-Malate + NADP+ → CO2 + NADPH + Pyruvate  (cytosol)
   Genes: ECO26_3506

5. inorganic diphosphatase, EC 3.6.1.1
   H2O + Diphosphate → H+ + 2 Phosphate  (cytosol)
   Genes: ECO26_3813 or ECO26_5394 or ECO26_3549

6. inorganic triphosphatase, EC 3.6.1.25
   H2O + Inorganic triphosphate → H+ + Phosphate + Diphosphate  (cytosol)
   Genes: ECO26_3549 or ECO26_3813

7. phosphoenolpyruvate carboxylase, EC 4.1.1.31
   CO2 + H2O + Phosphoenolpyruvate → H+ + Oxaloacetate + Phosphate  (cytosol)
   Genes: ECO26_5073

8. phosphoenolpyruvate carboxykinase, EC 4.1.1.49
   ATP + Oxaloacetate → ADP + CO2 + Phosphoenolpyruvate  (cytosol)
   Genes: ECO26_4491

Genes: ECO26_5119, ECO26_5118, ECO26_4076, ECO26_2077, ECO26_3506, ECO26_3813, ECO26_5394, ECO26_3549, ECO26_5073, ECO26_4491

Subsystem: Anaplerotic Reactions